A KEGG organism pathway
Organism: Pseudomonas aeruginosa YL84 (Prokaryotes > Bacteria > other Gammaproteobacteria > Pseudomonas)
Genes are placed on KEGG's reference pathway by orthology. The organism may not use every step.

[Reaction sequence 1]
1. D-Glucose 1-phosphate => dTDP-glucose. dTTP + D-Glucose 1-phosphate <=> Diphosphate + dTDP-glucose (R02328, EC 2.7.7.24). Catalysed by glucose-1-phosphate thymidylyltransferase: AI22_06045.
2. dTDP-glucose => dTDP-4-oxo-6-deoxy-D-glucose. dTDP-glucose <=> dTDP-4-oxo-6-deoxy-D-glucose + H2O (R06513, EC 4.2.1.46). Catalysed by dTDP-glucose 4,6-dehydratase: AI22_06055.
3. dTDP-4-oxo-6-deoxy-D-glucose <=> dTDP-4-dehydro-beta-L-rhamnose (R06514, EC 5.1.3.13). Catalysed by dTDP-4-dehydrorhamnose 3,5-epimerase: AI22_06040.
4. dTDP-4-dehydro-beta-L-rhamnose => dTDP-L-rhamnose. dTDP-L-rhamnose + NADP+ <=> dTDP-4-dehydro-beta-L-rhamnose + NADPH + H+ (R02777, EC 1.1.1.133). Catalysed by dTDP-4-dehydrorhamnose reductase: AI22_06050, AI22_29130.

[Further reactions]
D-Glucose 1-phosphate <=> D-Glucose 6-phosphate (R08639, EC 5.4.2.2). Catalysed by phosphomannomutase / phosphoglucomutase: AI22_05225.
1D-myo-Inositol 3-phosphate => myo-Inositol. 1D-myo-Inositol 3-phosphate + H2O <=> myo-Inositol + Orthophosphate (R01187, EC 3.1.3.25). Catalysed by myo-inositol-1(or 4)-monophosphatase: AI22_27630.
D-Glucose => D-Glucose 6-phosphate. ATP + D-Glucose <=> ADP + D-Glucose 6-phosphate (R00299, EC 2.7.1.2). Catalysed by glucokinase: AI22_24465.

This pathway is Streptomycin biosynthesis - Pseudomonas aeruginosa YL84.
KEGG pathway paeg00521
Class: Metabolism > Biosynthesis of other secondary metabolites

[Modules complete in this genome]
dTDP-L-Rha biosynthesis, Glc-1P => dTDP-L-Rha (M00793)
